One subsystem of AGORA2 Salmonella enterica subsp enterica serovar Typhimurium str STm8, a genome-scale metabolic model of Salmonella enterica subsp enterica serovar Typhimurium str STm8, version 2.01: 3 reactions and 2 genes.

1. Glycodeoxycholate hydrolysis by bile salt hydrolase (EC 3.5.1.24), periplasmatic
   Glycodeoxycholic Acid + Water → deoxycholic acid + Glycine + proton  (periplasm)

2. rxn03289
   3alpha,7alpha,12alpha,24-Tetrahydroxy-5beta-cholestanoyl-CoA + Nicotinamide adenine dinucleotide ⇌ 3alpha,7alpha,12alpha-trihydroxy-24-oxo-5beta-cholestan-26-oyl-CoA(4-) + proton + Nicotinamide adenine dinucleotide - reduced  (cytosol)
   Genes: B576_RS45800 or B576_RS39290

3. Taurodeoxycholate hydrolysis by bile salt hydrolase (EC 3.5.1.24), periplasmatic
   Water + Taurodeoxycholic acid → deoxycholic acid + Taurine  (periplasm)

Subsystem: Bile acid metabolism